Glycerolipid metabolism in an organism or community that the file does not name
Subsystem of nanno_CCMP537_no_underscores (svooss/iSO1949_N_oceanica-GEM), a genome-scale metabolic model of an organism or community that the file does not name. It holds 20 reactions and 10 genes.

reaction | equation | compartment | EC | gene rule | PMID
oleate desaturase (2'-18:4(5Z,9Z,12Z,15Z)/18:2(9Z,12Z)/16:0) | 2'-O-all-cis-5,9,12,15-octadecatetraenoyl-sulfoquinovosyldiacylglycerol (2'-18:4(5,9,12,15)/18:1(9Z)/16:0) + 2 Nicotinamide adenine dinucleotide - reduced + O2 -> 2'-O-all-cis-5,9,12,15-octadecatetraenoyl-sulfoquinovosyldiacylglycerol (2'-18:4(5,9,12,15)/18:2(9Z,12Z)/16:0) + 2 H2O + 2 Nicotinamide adenine dinucleotide | cytoplasm | - | evm.model.NODE_6407_length_1116_cov_101.534050.1 or evm.model.NODE_20397_length_61192_cov_42.414124.5 or evm.model.NODE_10314_length_9777_cov_57.246086.2 | -
linoleate desaturase (2'-18:4(5Z,9Z,12Z,15Z)/18:3(9Z,12Z,15Z)/16:0) | 2'-O-all-cis-5,9,12,15-octadecatetraenoyl-sulfoquinovosyldiacylglycerol (2'-18:4(5,9,12,15)/18:2(9Z,12Z)/16:0) + 2 Nicotinamide adenine dinucleotide - reduced + O2 -> 2'-O-all-cis-5,9,12,15-octadecatetraenoyl-sulfoquinovosyldiacylglycerol (2'-18:4(5,9,12,15)/18:3(9Z,12Z,15Z)/16:0) + 2 H2O + 2 Nicotinamide adenine dinucleotide | cytoplasm | - | evm.model.NODE_6407_length_1116_cov_101.534050.1 or evm.model.NODE_20397_length_61192_cov_42.414124.5 or evm.model.NODE_10314_length_9777_cov_57.246086.2 | -
oleate desaturase (2'-18:3(5Z,9Z,12Z)/18:2(9Z,12Z)/16:0) | 2'-O-all-cis-5,9,12-octadecatrienoyl-sulfoquinovosyldiacylglycerol (2'-18:3(5,9,12)/18:1(9Z)/16:0) + 2 Nicotinamide adenine dinucleotide - reduced + O2 -> 2'-O-all-cis-5,9,12-octadecatrienoyl-sulfoquinovosyldiacylglycerol (2'-18:3(5,9,12)/18:2(9Z,12Z)/16:0) + 2 H2O + 2 Nicotinamide adenine dinucleotide | cytoplasm | - | evm.model.NODE_6407_length_1116_cov_101.534050.1 or evm.model.NODE_20397_length_61192_cov_42.414124.5 or evm.model.NODE_10314_length_9777_cov_57.246086.2 | -
linoleate desaturase (2'-18:3(5Z,9Z,12Z)/18:3(9Z,12Z,15Z)/16:0) | 2'-O-all-cis-5,9,12-octadecatrienoyl-sulfoquinovosyldiacylglycerol (2'-18:3(5,9,12)/18:2(9Z,12Z)/16:0) + 2 Nicotinamide adenine dinucleotide - reduced + O2 -> 2'-O-all-cis-5,9,12-octadecatrienoyl-sulfoquinovosyldiacylglycerol (2'-18:3(5,9,12)/18:3(9Z,12Z,15Z)/16:0) + 2 H2O + 2 Nicotinamide adenine dinucleotide | cytoplasm | - | evm.model.NODE_6407_length_1116_cov_101.534050.1 or evm.model.NODE_20397_length_61192_cov_42.414124.5 or evm.model.NODE_10314_length_9777_cov_57.246086.2 | -
long-chain acyl-CoA synthetase (18:0) | ATP + Coenzyme A + octadecanoate (n-C18:0) -> AMP + octadecanoyl-coa + Diphosphate | cytoplasm | 6.2.1.3 | evm.model.NODE_3885_length_7721_cov_39.424686.2 | -
glycerol-3-phosphate: acyl-coa acyltransferase (18:0) | Glycerol 3-phosphate + octadecanoyl-coa -> 1-octadecanoyl-sn-glycerol 3-phosphate + Coenzyme A | cytoplasm | 2.3.1.15 | evm.model.NODE_13329_length_8810_cov_35.548580.1 | -
long-chain acyl-CoA synthetase (18:1(9Z)) | ATP + Coenzyme A + octadecenoate (18:1(9Z)) -> AMP + (9Z)-octadecenoyl-coa + Diphosphate | cytoplasm | - | evm.model.NODE_3885_length_7721_cov_39.424686.2 | -
glycerol-3-phosphate: acyl-coa acyltransferase (18:1(9Z)) | Glycerol 3-phosphate + (9Z)-octadecenoyl-coa -> 1-octadec-9-enoyl-sn-glycerol 3-phosphate + Coenzyme A | cytoplasm | - | evm.model.NODE_13329_length_8810_cov_35.548580.1 | -
long-chain acyl-CoA synthetase (18:1(11Z)) | ATP + Coenzyme A + octadecenoate (18:1(11Z)) -> AMP + (11Z)-octadecenoyl-coa + Diphosphate | cytoplasm | - | evm.model.NODE_3885_length_7721_cov_39.424686.2 | -
glycerol-3-phosphate: acyl-coa acyltransferase (18:1(11Z)) | Glycerol 3-phosphate + (11Z)-octadecenoyl-coa -> 1-octadec-11-enoyl-sn-glycerol 3-phosphate + Coenzyme A | cytoplasm | 2.3.1.15 | evm.model.NODE_13329_length_8810_cov_35.548580.1 | -
glycerol-3-phosphate acyltransferase (C16:0) | Glycerol 3-phosphate + Palmitoyl-ACP (n-C16:0ACP) -> 1-hexadecanoyl-sn-glycerol 3-phosphate + acyl carrier protein | H | 2.3.1.15 | NSV4U003861.m.20635 | -
glycerol-3-phosphate acyltransferase (C18:0) | Glycerol 3-phosphate + Octadecanoyl-ACP (n-C18:0ACP) -> octadecanoyl-glycerol-3-phosphate + acyl carrier protein | H | 2.3.1.15 | NSV4U003861.m.20635 | -
glycerol-3-phosphate acyltransferase ((9Z)-C18:1) | Glycerol 3-phosphate + cis-octadec-9-enoyl-[acyl-carrier protein] ((9Z)-n-C18:1) -> octadecenoyl-glycerol-3-phosphate + acyl carrier protein | H | - | NSV4U003861.m.20635 | -
glycerol-3-phosphate acyltransferase ((11Z)-C18:1) | Glycerol 3-phosphate + cis-octadec-11-enoyl-[acyl-carrier protein] ((11Z)-n-C18:1) -> octadecenoyl-glycerol-3-phosphate + acyl carrier protein | H | 2.3.1.15 | NSV4U003861.m.20635 | -
glyceraldehyde oxidoreductase (NAD) | (R)-Glycerate + 2 H+ + Nicotinamide adenine dinucleotide - reduced <-> D-Glyceraldehyde + H2O + Nicotinamide adenine dinucleotide | cytoplasm | - | evm.model.NODE_13267_length_38606_cov_34.764957.8 | -
alcohol dehydrogenase (glycerol, NAD) | D-Glyceraldehyde + H+ + Nicotinamide adenine dinucleotide - reduced <-> Glycerol + Nicotinamide adenine dinucleotide | cytoplasm | 1.1.1.21, 1.1.1.72 | NSV4U004802.m.22075 | -
alcohol dehydrogenase (glycerol, NADP) | D-Glyceraldehyde + H+ + Nicotinamide adenine dinucleotide phosphate - reduced <-> Glycerol + Nicotinamide adenine dinucleotide phosphate | cytoplasm | 1.1.1.2, 1.1.1.21, 1.1.1.372 | NSV4U004802.m.22075 | -
glycerol kinase | ATP + Glycerol -> ADP + Glycerol 3-phosphate + H+ | cytoplasm | 2.7.1.30 | NSV4U003006.m.19307 | -
glycerol-3-phosphate: acyl-coa acyltransferase (16:0) | Glycerol 3-phosphate + Palmitoyl-CoA (n-C16:0CoA) -> 1-hexadecanoyl-sn-glycerol 3-phosphate + Coenzyme A | cytoplasm | 2.3.1.15 | evm.model.NODE_13329_length_8810_cov_35.548580.1 | -
UDP-sulfoquinovose synthase | HSO3 + UDP-glucose -> H2O + UDP-6-sulfoquinovose | H | 3.13.1.1 | evm.model.NODE_166_length_28518_cov_35.946140.3 | -

Genes: NSV4U004802.m.22075, evm.model.NODE_6407_length_1116_cov_101.534050.1, evm.model.NODE_20397_length_61192_cov_42.414124.5, evm.model.NODE_10314_length_9777_cov_57.246086.2, evm.model.NODE_3885_length_7721_cov_39.424686.2, evm.model.NODE_13329_length_8810_cov_35.548580.1, NSV4U003861.m.20635, evm.model.NODE_13267_length_38606_cov_34.764957.8, NSV4U003006.m.19307, evm.model.NODE_166_length_28518_cov_35.946140.3